AU2 (SystemsBioinformatics/pub-data): map00230
Organism: Lactiplantibacillus plantarum WCFS1
38 reactions and 29 genes.

- Inorganic triphosphate + AMP C10H12N5O7P <=> Diphosphate + ADP C10H12N5O10P2 in the cytosol. Adenylate kinase (Inorganic triphosphate) (EC 2.7.4.3), encoded by lp_1058.
- H2O + H+ + Adenosine => Ammonium + Inosine in the cytosol. Adenosine deaminase (EC 3.5.4.4), encoded by lp_0696.
- Reduced thioredoxin + UDP C9H11N2O12P2 => H2O + DUDP C9H11N2O11P2 + Oxidized thioredoxin in the cytosol. Ribonucleoside-diphosphate reductase (UDP) (EC 1.17.4.1), encoded by lp_0693 and lp_0692.
- Reduced thioredoxin + CDP C9H12N3O11P2 => Oxidized thioredoxin + DCDP C9H12N3O10P2 + H2O in the cytosol. Ribonucleoside-diphosphate reductase (CDP) (EC 1.17.4.1), encoded by lp_0693 and lp_0692.
- Reduced thioredoxin + GDP C10H12N5O11P2 => H2O + Oxidized thioredoxin + DGDP C10H12N5O10P2 in the cytosol. Ribonucleoside-diphosphate reductase (GDP) (EC 1.17.4.1), encoded by lp_0693 and lp_0692.
- Reduced thioredoxin + ADP C10H12N5O10P2 => H2O + DADP C10H12N5O9P2 + Oxidized thioredoxin in the cytosol. Ribonucleoside-diphosphate reductase (ADP) (EC 1.17.4.1), encoded by lp_0693 and lp_0692.
- ATP C10H12N5O13P3 + DAMP C10H12N5O6P <=> ADP C10H12N5O10P2 + DADP C10H12N5O9P2 in the cytosol. Deoxyadenylate kinase (EC 2.7.4.11, 2.7.4.13, 2.7.4.3), encoded by lp_1058.
- DATP C10H12N5O12P3 + GMP C10H12N5O8P <=> DADP C10H12N5O9P2 + GDP C10H12N5O11P2 in the cytosol. Guanylate kinase  GMPdATP (EC 2.7.4.8), encoded by lp_1612.
- ATP C10H12N5O13P3 + GTP C10H12N5O14P3 => Guanosine 3'-diphosphate 5'-triphosphate + H+ + AMP C10H12N5O7P in the cytosol. GTP diphosphokinase (EC 2.7.6.5), encoded by (lp_1987) or (lp_2223).
- Deoxyadenosine + ATP C10H12N5O13P3 => H+ + DAMP C10H12N5O6P + ADP C10H12N5O10P2 in the cytosol. Deoxyadenosine kinase (EC 2.7.1.145, 2.7.1.74, 2.7.1.76), encoded by lp_1011.
- Phosphoenolpyruvate + H+ + ADP C10H12N5O10P2 => Pyruvate + ATP C10H12N5O13P3 in the cytosol. Pyruvate kinase (EC 2.7.1.40), encoded by lp_1897.
- 5-amino-1-(5-phospho-D-ribosyl)imidazole + CO2 <=> H+ + 5-amino-1-(5-phospho-D-ribosyl)imidazole-4-carboxylate in the cytosol. Phosphoribosylaminoimidazole carboxylase (EC 4.1.1.21), encoded by lp_2729 and lp_2728.
- 5-amino-1-(5-phospho-D-ribosyl)imidazole-4-carboxylate + ATP C10H12N5O13P3 + L-Aspartate <=> Phosphate + H+ + (S)-2-[5-Amino-1-(5-phospho-D-ribosyl)imidazole-4-carboxamido]succinate + ADP C10H12N5O10P2 in the cytosol. Phosphoribosylaminoimidazolesuccinocarboxamide synthase (EC 6.3.2.6), encoded by lp_2727.
- (S)-2-[5-Amino-1-(5-phospho-D-ribosyl)imidazole-4-carboxamido]succinate <=> Fumarate + 5-Amino-1-(5-Phospho-D-ribosyl)imidazole-4-carboxamide in the cytosol. Adenylosuccinate lyase (EC 4.3.2.2), encoded by lp_3269.
- 5-Amino-1-(5-Phospho-D-ribosyl)imidazole-4-carboxamide + 10-Formyltetrahydrofolate <=> 5-Formamido-1-(5-phospho-D-ribosyl)imidazole-4-carboxamide + 5,6,7,8-Tetrahydrofolate in the cytosol. Phosphoribosylaminoimidazolecarboxamide formyltransferase (EC 2.1.2.3), encoded by lp_2720.
- IMP C10H11N4O8P + H2O <=> 5-Formamido-1-(5-phospho-D-ribosyl)imidazole-4-carboxamide in the cytosol. IMP cyclohydrolase (EC 2.1.2.3, 3.5.4.10), encoded by lp_2720.
- N1-(5-Phospho-D-ribosyl)glycinamide + 10-Formyltetrahydrofolate <=> 5,6,7,8-Tetrahydrofolate + H+ + N2-Formyl-N1-(5-phospho-D-ribosyl)glycinamide in the cytosol. Phosphoribosylglycinamide formyltransferase (EC 2.1.2.2), encoded by lp_2721.
- N6-(1,2-Dicarboxyethyl)-AMP <=> AMP C10H12N5O7P + Fumarate in the cytosol. Adenylsuccinate lyase (EC 4.3.2.2), encoded by lp_3269.
- Reduced thioredoxin + UTP C9H11N2O15P3 => DUTP C9H11N2O14P3 + Oxidized thioredoxin + H2O in the cytosol. Ribonucleoside triphosphate reductase  UTP (EC 1.17.4.2), encoded by (lp_2932) or (lp_2673).
- Reduced thioredoxin + GTP C10H12N5O14P3 => H2O + DGTP C10H12N5O13P3 + Oxidized thioredoxin in the cytosol. Ribonucleoside triphosphate reductase  GTP (EC 1.17.4.2), encoded by (lp_2932) or (lp_2673).
- ADPribose C15H21N5O14P2 + H2O => AMP C10H12N5O7P + 2 H+ + Alpha-D-Ribose 5-phosphate in the cytosol. ADPribose diphosphatase (EC 3.6.1.13), encoded by (lp_1790) or (lp_2183).
- ATP C10H12N5O13P3 + Alpha-D-Ribose 5-phosphate <=> 5-Phospho-alpha-D-ribose 1-diphosphate + H+ + AMP C10H12N5O7P in the cytosol. Phosphoribosylpyrophosphate synthetase (EC 2.7.6.1), encoded by lp_0471.
- L-Glutamine + H2O + 5-Phospho-alpha-D-ribose 1-diphosphate => Diphosphate + L-Glutamate + 5-Phospho-beta-D-ribosylamine in the cytosol. Glutamine phosphoribosyldiphosphate amidotransferase (EC 2.4.2.14), encoded by lp_2723.
- ATP C10H12N5O13P3 + 5-Phospho-beta-D-ribosylamine + Glycine <=> N1-(5-Phospho-D-ribosyl)glycinamide + H+ + Phosphate + ADP C10H12N5O10P2 in the cytosol. Phosphoribosylglycinamide synthase (EC 6.3.4.13), encoded by lp_2719.
- 5-Phospho-alpha-D-ribose 1-diphosphate + Xanthine => Xanthosine 5'-phosphate + Diphosphate in the cytosol. Xanthine phosphoribosyltransferase (EC 2.4.2.22, 2.4.2.8), encoded by lp_1139.
- L-Glutamine + Xanthosine 5'-phosphate + H2O + ATP C10H12N5O13P3 => L-Glutamate + AMP C10H12N5O7P + 2 H+ + Diphosphate + GMP C10H12N5O8P in the cytosol. GMP synthase (EC 6.3.5.2), encoded by lp_0914.
- GMP C10H12N5O8P + ATP C10H12N5O13P3 <=> ADP C10H12N5O10P2 + GDP C10H12N5O11P2 in the cytosol. Guanylate kinase (GMP:ATP) (EC 2.7.4.8), encoded by lp_1612.
- 2 H+ + NADPH + GMP C10H12N5O8P => Ammonium + IMP C10H11N4O8P + NADP+ in the cytosol. GMP reductase (EC 1.7.1.7), encoded by lp_3271.
- IMP C10H11N4O8P + L-Aspartate + GTP C10H12N5O14P3 => N6-(1,2-Dicarboxyethyl)-AMP + Phosphate + 2 H+ + GDP C10H12N5O11P2 in the cytosol. Adenylosuccinate synthase (EC 6.3.4.4), encoded by lp_3270.
- NAD+ + H2O + IMP C10H11N4O8P => Xanthosine 5'-phosphate + NADH + H+ in the cytosol. IMP dehydrogenase (EC 1.1.1.205), encoded by lp_3194.
- 5-Phospho-alpha-D-ribose 1-diphosphate + Guanine => Diphosphate + GMP C10H12N5O8P in the cytosol. Guanine phosphoribosyltransferase (EC 2.4.2.22, 2.4.2.7, 2.4.2.8), encoded by lp_0546.
- Adenine + 5-Phospho-alpha-D-ribose 1-diphosphate => AMP C10H12N5O7P + Diphosphate in the cytosol. Adenine phosphoribosyltransferase (EC 2.4.2.7, 2.4.2.8), encoded by lp_2086.
- Hypoxanthine + 5-Phospho-alpha-D-ribose 1-diphosphate => IMP C10H11N4O8P + Diphosphate in the cytosol. Hypoxanthine phosphoribosyltransferase (Hypoxanthine) (EC 2.4.2.8), encoded by lp_0546.
- AMP C10H12N5O7P + ATP C10H12N5O13P3 <=> 2 ADP C10H12N5O10P2 in the cytosol. Adenylate kinase (EC 2.7.4.3), encoded by lp_1058.
- ATP C10H12N5O13P3 + CDP C9H12N3O11P2 <=> ADP C10H12N5O10P2 + CTP C9H12N3O14P3 in the cytosol. Nucleoside-diphosphate kinase (ATP:CDP) (EC 2.7.4.6), encoded by lp_1897.
- Reduced thioredoxin + CTP C9H12N3O14P3 => H2O + DCTP C9H12N3O13P3 + Oxidized thioredoxin in the cytosol. Ribonucleoside triphosphate reductase  CTP (EC 1.17.4.2), encoded by (lp_2932) or (lp_2673).
- ATP C10H12N5O13P3 + GDP C10H12N5O11P2 <=> GTP C10H12N5O14P3 + ADP C10H12N5O10P2 in the cytosol. Nucleoside-diphosphate kinase (ATP:GDP) (EC 2.7.4.6), encoded by lp_1897.
- Reduced thioredoxin + ATP C10H12N5O13P3 => DATP C10H12N5O12P3 + H2O + Oxidized thioredoxin in the cytosol. Ribonucleoside triphosphate reductase  ATP (EC 1.17.4.2), encoded by (lp_2932) or (lp_2673).

Genes: lp_3269, lp_0471, lp_2723, lp_0914, lp_1058, lp_0696, lp_1139, lp_2721, lp_0693, lp_0692, lp_0546, lp_1987, lp_2223, lp_1011, lp_2086, lp_1897, lp_2729, lp_2728, lp_3270, lp_2727, lp_1612, lp_2932, lp_2673, lp_2720, lp_1790, lp_2183, lp_3194, lp_3271, lp_2719